Cell wall biosynthesis in Lachnoclostridium nov ERR1204033
Subsystem of AGORA2 Lachnoclostridium nov ERR1204033, a genome-scale metabolic model of Lachnoclostridium nov ERR1204033, version 2.01. It holds 54 reactions and 26 genes.
Reactions are grouped by the subsystem they have in other AGORA2 strains.

- N-Acetyl-beta-D-mannosaminyl-1,4-N-acetyl-D- glucosaminyldiphosphoundecaprenol + 45 CDPglycerol ⇌ 45 CMP + 45 H+ + Prenol-45n teichoic acid in the cytoplasm. CDP-glycerol polyglycerophosphate glycerophosphotransferase, no gene assigned.
- 45 D-alanine + 45 ATP + Prenol-45n teichoic acid → 45 AMP + 45 H2O + 45 Diphosphate + Prenol-45n teichoic acid-alanine substituted in the cytoplasm. D-alanine-polyphosphoribitol ligase, encoded by ERR1204033.contigs.RAST.CDS.2386 and ERR1204033.contigs.RAST.CDS.2383 and unknown gene and ERR1204033.contigs.RAST.CDS.2384.
- Peptidoglycan polymer (n-1 subunits) + Prenol-45n teichoic acid-alanine substituted ⇌ glycerol teichoic acid (n=45), linked, D-ala substituted + Undecaprenyl phosphate in the cytoplasm. Teichoic acid D-alanine substituted export, encoded by (ERR1204033.contigs.RAST.CDS.2483 or ERR1204033.contigs.RAST.CDS.2686) and unknown gene.
- UDP-N-acetyl-alpha-D-glucosamine(2-) + Undecaprenyl phosphate → UMP + Undecaprenyl diphospho N-acetyl-glucosamine in the cytoplasm. UDP-N-acetylglucosamine:undecaprenylphosphate N-acetylglucosamine -1-phosphate transferase (EC 2.7.8.33), no gene assigned.
- H2O + 30 UDP-N-acetyl-D-galactosamine(2-) + 30 UDPglucose ⇌ minor teichoic acid (acetylgalactosamine glucose phosphate, n=30) + 30 UDP + 30 UMP in the cytoplasm. Minor teichoic acid synthesis (n=30), no gene assigned.
- 45 UDP-N-acetyl-D-galactosamine(2-) + 45 UDP-D-glucuronate ⇌ 45 H+ + teichuronic acid (GlcA + GalNac, 45 repeating unit) + 45 UDP + 45 UMP in the cytoplasm. teichuronic acid n=45 unlinked GalNAc-GlcA repeated, encoded by unknown genes and (ERR1204033.contigs.RAST.CDS.3028 or ERR1204033.contigs.RAST.CDS.3026) and unknown gene.
- UDP-N-acetylmuramoyl-L-alanyl-gamma-D-glutamyl-L-lysyl-D-alanyl-D-alanine + Undecaprenyl phosphate → Undecaprenyl-diphospho-N-acetylmuramoyl-L-alanyl-gamma-D-glutamyl-L-lysyl-D-alanyl-D-alanine + UMP in the cytoplasm. phospho-N-acetylmuramoyl-pentapeptide-transferase (gamma-glutamate) (EC 2.7.8.13), encoded by ERR1204033.contigs.RAST.CDS.2587.
- Undecaprenyl-diphospho-N-acetylmuramoyl-L-alanyl-gamma-D-glutamyl-L-lysyl-D-alanyl-D-alanine + UDP-N-acetyl-alpha-D-glucosamine(2-) → H+ + Undecaprenyl-diphospho-N-acetylmuramoyl-(N-acetylglucosamine)-L-alanyl-gamma-D-glutamyl-L-lysyl-D-alanyl-D-alanine + UDP in the cytoplasm. UDP-N-acetylglucosamine-N-acetylmuramyl-(pentapeptide)pyrophosphoryl-undecaprenol N-acetylglucosamine transferase (EC 2.4.1.227), encoded by ERR1204033.contigs.RAST.CDS.2228.
- ATP + Ammonium + Undecaprenyl-diphospho-N-acetylmuramoyl-(N-acetylglucosamine)-L-alanyl-gamma-D-glutamyl-L-lysyl-D-alanyl-D-alanine → ADP + H+ + phosphate + Undecaprenyl-diphospho-N-acetylmuramoyl-(N-acetylglucosamine)-L-alanyl-D-isoglutaminyl-L-lysyl-D-alanyl-D-alanine in the cytoplasm. glutamine synthetase (uaaGgla) (EC 6.3.1.2), encoded by ERR1204033.contigs.RAST.CDS.3509.
- Undecaprenyl phosphate + UDP-N-acetylmuramoyl-L-alanyl-D-glutamyl-meso-2,6-diaminopimeloyl-D-alanyl-D-alanine → Undecaprenyl-diphospho-N-acetylmuramoyl-L-alanyl-D-glutamyl-meso-2,6-diaminopimeloyl-D-alanyl-D-alanine + UMP in the cytoplasm. phospho-N-acetylmuramoyl-pentapeptide-transferase (meso-2,6-diaminopimelate) (EC 2.7.8.13), encoded by ERR1204033.contigs.RAST.CDS.2587.
- UDP-N-acetyl-alpha-D-glucosamine(2-) + Undecaprenyl-diphospho-N-acetylmuramoyl-L-alanyl-D-glutamyl-meso-2,6-diaminopimeloyl-D-alanyl-D-alanine → H+ + Undecaprenyl-diphospho-N-acetylmuramoyl-(N-acetylglucosamine)-L-ala-D-glu-meso-2,6-diaminopimeloyl-D-ala-D-ala + UDP in the cytoplasm. UDP-N-acetylglucosamine-N-acetylmuramyl-(pentapeptide)pyrophosphoryl-undecaprenol N-acetylglucosamine transferase (EC 2.4.1.227), encoded by ERR1204033.contigs.RAST.CDS.2228.
- ATP + Ammonium + Undecaprenyl-diphospho-N-acetylmuramoyl-(N-acetylglucosamine)-L-ala-D-glu-meso-2,6-diaminopimeloyl-D-ala-D-ala → ADP + H+ + phosphate + Undecaprenyl-diphospho-N-acetylmuramoyl-(N-acetylglucosamine)-L-alanyl-D-glutaminyl-meso-2,6-diaminopimeloyl-D-alanyl-D-alanine in the cytoplasm. glutamine synthetase (uaagmda) (EC 6.3.1.2), encoded by ERR1204033.contigs.RAST.CDS.3509.
- Peptidoglycan polymer (n-1 subunits) + H+ + Undecaprenyl-diphospho-N-acetylmuramoyl-(N-acetylglucosamine)-L-ala-D-glu-meso-2,6-diaminopimeloyl-D-ala-D-ala → Peptidoglycan polymer (n subunits) + CO2 + Undecaprenyl diphosphate in the cytoplasm. Peptidoglycan subunit synthesis, encoded by ERR1204033.contigs.RAST.CDS.876 or ERR1204033.contigs.RAST.CDS.1305.
- H2O + Undecaprenyl diphosphate → H+ + phosphate + Undecaprenyl phosphate in the cytoplasm. undecaprenyl-diphosphatase (EC 3.6.1.27), encoded by ERR1204033.contigs.RAST.CDS.215.
- Peptidoglycan polymer (n-1 subunits) + Prenol-45n teichoic acid-glucose substituted ⇌ glycerol teichoic acid (n=45), linked, glucose substituted + Undecaprenyl phosphate in the cytoplasm. Teichoic acid glucose substituted export, encoded by (ERR1204033.contigs.RAST.CDS.2483 or ERR1204033.contigs.RAST.CDS.2686) and unknown gene.
- Peptidoglycan polymer (n-1 subunits) + Prenol-45n teichoic acid ⇌ glycerol teichoic acid (n=45), linked, unsubstituted + Undecaprenyl phosphate in the cytoplasm. Teichoic acid unsubstituted export, encoded by (ERR1204033.contigs.RAST.CDS.2483 or ERR1204033.contigs.RAST.CDS.2686) and unknown gene.
- Prenol-45n teichoic acid + 45 UDPglucose ⇌ 45 H+ + Prenol-45n teichoic acid-glucose substituted + 45 UDP in the cytoplasm. Polyglycerol-phosphate alpha-glucosyltransferase, no gene assigned.
- Acetyl-CoA + D-Glucosamine 1-phosphate → N-Acetyl-D-glucosamine 1-phosphate + CoA + H+ in the cytoplasm. glucosamine-1-phosphate N-acetyltransferase (EC 2.3.1.157), encoded by unknown gene and ERR1204033.contigs.RAST.CDS.414.
- ATP + Ammonium + Undecaprenyl-diphospho-N-acetylmuramoyl-(N-acetylglucosamine)-L-alanyl-D-glutamyl-L-lysyl-D-alanyl-D-alanine → ADP + H+ + phosphate + Undecaprenyl-diphospho-N-acetylmuramoyl-(N-acetylglucosamine)-L-alanyl-D-glutaminyl-L-lysyl-D-alanyl-D-alanine in the cytoplasm. glutamine synthetase (uaaAgld) (EC 6.3.1.2), encoded by ERR1204033.contigs.RAST.CDS.3509.
- Glycerol 3-phosphate + fa6coa,Iso-C16:0 CoA Isohexadecanoyl-CoA ⇌ 1-hexadecanoyl-sn-glycerol 3-phosphate + CoA in the cytoplasm. Hexadecanoyl(palmitoyl)-glycerol-3-phosphate O-acyltransferase, encoded by ERR1204033.contigs.RAST.CDS.2996 and ERR1204033.contigs.RAST.CDS.3091.
- 1,2-Diisoheptadecanoyl-sn-glycerol + UDPglucose ⇌ H+ + Monoglucosyl-1,2 diisoheptadecanoylglycerol + UDP in the cytoplasm. isoheptadecanoyl-UDP-glucosyltransferase (monoglucosyl), encoded by ERR1204033.contigs.RAST.CDS.1484.
- Monoglucosyl-1,2 diisoheptadecanoylglycerol + UDPglucose ⇌ Diglucosyl-1,2 diisoheptadecanoylglycerol + H+ + UDP in the cytoplasm. isoheptadecanoyl-UDP-glucosyltransferase (diglucosyl), encoded by ERR1204033.contigs.RAST.CDS.1484.
- 1,2-Diisopentadecanoyl-sn-glycerol + UDPglucose ⇌ H+ + Monoglucosyl-1,2 diisopentadecanoylglycerol + UDP in the cytoplasm. isopentadecanoyl-UDP-glucosyltransferase (monoglucosyl), encoded by ERR1204033.contigs.RAST.CDS.1484.
- Monoglucosyl-1,2 diisopentadecanoylglycerol + UDPglucose ⇌ Diglucosyl-1,2 diisopentadecanoylglycerol + H+ + UDP in the cytoplasm. isopentadecanoyl-UDP-glucosyltransferase (diglucosyl), encoded by ERR1204033.contigs.RAST.CDS.1484.
- 1,2-Diisotetradecanoyl-sn-glycerol + UDPglucose ⇌ H+ + Monoglucosyl-1,2 diisotetradecanoylglycerol + UDP in the cytoplasm. isotetradecanoyl-UDP-glucosyltransferase (monoglucosyl), encoded by ERR1204033.contigs.RAST.CDS.1484.
- Monoglucosyl-1,2 diisotetradecanoylglycerol + UDPglucose ⇌ Diglucosyl-1,2 diisotetradecanoylglycerol + H+ + UDP in the cytoplasm. isotetradecanoyl-UDP-glucosyltransferase (diglucosyl), encoded by ERR1204033.contigs.RAST.CDS.1484.
- 1,2-Diisohexadecanoyl-sn-glycerol + UDPglucose ⇌ H+ + Monoglucosyl-1,2 diisohexadecanoylglycerol + UDP in the cytoplasm. isohexadecanoyl-UDP-glucosyltransferase (monoglucosyl), encoded by ERR1204033.contigs.RAST.CDS.1484.
- Monoglucosyl-1,2 diisohexadecanoylglycerol + UDPglucose ⇌ Diglucosyl-1,2 diisohexadecanoylglycerol + H+ + UDP in the cytoplasm. isohexadecanoyl-UDP-glucosyltransferase (diglucosyl), encoded by ERR1204033.contigs.RAST.CDS.1484.
- 1,2-Diacyl-sn-glycerol (ditetradecanoyl, n-C14:0) + UDPglucose ⇌ H+ + Monoglucosyl-1,2 dimyristoylglycerol + UDP in the cytoplasm. Myristoyl-UDP-glucosyltransferase monoglucosyl, encoded by ERR1204033.contigs.RAST.CDS.1484.
- Monoglucosyl-1,2 dimyristoylglycerol + UDPglucose ⇌ Diglucosyl-1,2 dimyristoylglycerol + H+ + UDP in the cytoplasm. Myristoyl-UDP-glucosyltransferase diglucosyl, encoded by ERR1204033.contigs.RAST.CDS.1484.
- D-Glucosamine 1-phosphate ⇌ D-Glucosamine 6-phosphate in the cytoplasm. phosphoglucosamine mutase (EC 5.4.2.10), encoded by ERR1204033.contigs.RAST.CDS.1001 or ERR1204033.contigs.RAST.CDS.684.
- 1,2-Diacyl-sn-glycerol (dihexadecanoyl, n-C16:0) + UDPglucose ⇌ H+ + Monoglucosyl-1,2 dipalmitoylglycerol + UDP in the cytoplasm. Palmitoyl-UDP-glucosyltransferase monoglucosyl, encoded by ERR1204033.contigs.RAST.CDS.1484.
- Monoglucosyl-1,2 dipalmitoylglycerol + UDPglucose ⇌ Diglucosyl-1,2 dipalmitoylglycerol + H+ + UDP in the cytoplasm. Palmitoyl-UDP-glucosyltransferase diglucosyl, encoded by ERR1204033.contigs.RAST.CDS.1484.
- Glycerol 3-phosphate + Stearoyl-CoA (n-C18:0CoA) → 1-octadecanoyl-sn-glycerol 3-phosphate + CoA in the cytoplasm. Stearoyl-glycerol-3-phosphate O-acyltransferase, encoded by ERR1204033.contigs.RAST.CDS.2996 and ERR1204033.contigs.RAST.CDS.3091.
- 1,2-Diacyl-sn-glycerol (dioctadecanoyl, n-C18:0) + UDPglucose → H+ + Monoglucosyl-1,2 distearoylglycerol + UDP in the cytoplasm. Stearoyl-UDP-glucosyltransferase monoglucosyl, encoded by ERR1204033.contigs.RAST.CDS.1484.
- Monoglucosyl-1,2 distearoylglycerol + UDPglucose → Diglucosyl-1,2 distearoylglycerol + H+ + UDP in the cytoplasm. Stearoyl-UDP-glucosyltransferase diglucosyl, encoded by ERR1204033.contigs.RAST.CDS.1484.
- Glycerol 3-phosphate + Tetradecanoyl-CoA (n-C14:0CoA) ⇌ 1-tetradecanoyl-sn-glycerol 3-phosphate + CoA in the cytoplasm. Tetradecanoyl-CoA(myristoyl)-glycerol-3-phosphate O-acyltransferase, encoded by ERR1204033.contigs.RAST.CDS.2996 and ERR1204033.contigs.RAST.CDS.3091.
- dTDP-4-dehydro-6-deoxy-alpha-D-glucose(2-) → dTDP-4-dehydro-6-deoxy-L-mannose(2-) in the cytoplasm. DTDP-4-Dehydrorhamnose 3, 5-Epimerase (EC 5.1.3.13), encoded by ERR1204033.contigs.RAST.CDS.2495.
- 24 D-alanine + 24 ATP + Myristoyllipoteichoic acid (n=24), linked, unsubstituted → 24 AMP + 24 H2O + Myristoyllipoteichoic acid (n=24), linked, D-alanine substituted + 24 Diphosphate in the cytoplasm. Myristoyl-lipoteichoic acid synthesis n=24 unlinked D-alanine substituted, encoded by ERR1204033.contigs.RAST.CDS.2386.
- 24 D-alanine + 24 ATP + Palmitoyllipoteichoic acid (n=24), linked, unsubstituted → 24 AMP + 24 H2O + Palmitoyllipoteichoic acid (n=24), linked, D-alanine substituted + 24 Diphosphate in the cytoplasm. Palmitoyl-lipoteichoic acid synthesis n=24 unlinked D-alanine substituted, encoded by ERR1204033.contigs.RAST.CDS.2386.
- 24 D-alanine + 24 ATP + Stearoyllipoteichoic acid (n=24), linked, unsubstituted → 24 AMP + 24 H2O + 24 Diphosphate + Stearoyllipoteichoic acid (n=24), linked, D-alanine substituted in the cytoplasm. Stearoyl-lipoteichoic acid synthesis n=24 unlinked D-alanine substituted, encoded by ERR1204033.contigs.RAST.CDS.2386.
- Anteisopentadecanoyllipoteichoic acid (n=24), linked, unsubstituted + 24 D-alanine + 24 ATP → Anteisopentadecanoyllipoteichoic acid (n=24), linked, D-alanine substituted + 24 AMP + 24 H2O + 24 Diphosphate in the cytoplasm. Anteisopentadecanoyl-lipoteichoic acid synthesis n=24 unlinked D-alanine substituted, encoded by ERR1204033.contigs.RAST.CDS.2386.
- Anteisoheptadecanoyllipoteichoic acid (n=24), linked, unsubstituted + 24 D-alanine + 24 ATP → Anteisoheptadecanoyllipoteichoic acid (n=24), linked, D-alanine substituted + 24 AMP + 24 H2O + 24 Diphosphate in the cytoplasm. Anteisoheptadecanoyl-lipoteichoic acid synthesis n=24 unlinked D-alanine substituted, encoded by ERR1204033.contigs.RAST.CDS.2386.
- 24 D-alanine + 24 ATP + Isotetradecanoyllipoteichoic acid (n=24), linked, unsubstituted → 24 AMP + 24 H2O + Isotetradecanoyllipoteichoic acid (n=24), linked, D-alanine substituted + 24 Diphosphate in the cytoplasm. Isotetradecanoyl-lipoteichoic acid synthesis n=24 unlinked D-alanine substituted, encoded by ERR1204033.contigs.RAST.CDS.2386.
- 24 D-alanine + 24 ATP + Isopentadecanoyllipoteichoic acid (n=24), linked, unsubstituted → 24 AMP + 24 H2O + Isopentadecanoyllipoteichoic acid (n=24), linked, D-alanine substituted + 24 Diphosphate in the cytoplasm. Isopentadecanoyl-lipoteichoic acid synthesis n=24 unlinked D-alanine substituted, encoded by ERR1204033.contigs.RAST.CDS.2386.
- 24 D-alanine + 24 ATP + Isohexadecanoyllipoteichoic acid (n=24), linked, unsubstituted → 24 AMP + 24 H2O + Isohexadecanoyllipoteichoic acid (n=24), linked, D-alanine substituted + 24 Diphosphate in the cytoplasm. Isohexadecanoyl-lipoteichoic acid synthesis n=24 unlinked D-alanine substituted, encoded by ERR1204033.contigs.RAST.CDS.2386.
- 24 D-alanine + 24 ATP + Isoheptadecanoyllipoteichoic acid (n=24), linked, unsubstituted → 24 AMP + 24 H2O + Isoheptadecanoyllipoteichoic acid (n=24), linked, D-alanine substituted + 24 Diphosphate in the cytoplasm. Isoheptadecanoyl-lipoteichoic acid synthesis n=24 unlinked D-alanine substituted, encoded by ERR1204033.contigs.RAST.CDS.2386.
- H+ + NADPH + UDP-N-acetyl-3-O-(1-carboxyvinyl)-D-glucosamine → NADP+ + UDP-N-acetylmuramate in the cytoplasm. UDP-N-acetylenolpyruvoylglucosamine reductase (EC 1.1.1.158), encoded by ERR1204033.contigs.RAST.CDS.1651.
- L-alanine + ATP + UDP-N-acetylmuramate → ADP + H+ + phosphate + UDP-N-acetylmuramoyl-L-alanine in the cytoplasm. UDP-N-acetylmuramoyl-L-alanine synthetase (EC 6.3.2.8), encoded by ERR1204033.contigs.RAST.CDS.673.
- ATP + D-Glutamate + UDP-N-acetylmuramoyl-L-alanine → ADP + H+ + phosphate + UDP-N-acetylmuramoyl-L-alanyl-D-glutamate in the cytoplasm. UDP-N-acetylmuramoyl-L-alanyl-D-glutamate synthetase (EC 6.3.2.9), encoded by ERR1204033.contigs.RAST.CDS.2588.
- meso-2,6-Diaminoheptanedioate + ATP + UDP-N-acetylmuramoyl-L-alanyl-D-glutamate → ADP + H+ + phosphate + UDP-N-acetylmuramoyl-L-alanyl-D-gamma-glutamyl-meso-2,6-diaminopimelate in the cytoplasm. UDP-N-acetylmuramoyl-L-alanyl-D-glutamyl-meso-2,6-diaminopimelate synthetase (EC 6.3.2.13), encoded by ERR1204033.contigs.RAST.CDS.3364.
- D-Alanyl-D-alanine + ATP + UDP-N-acetylmuramoyl-L-alanyl-D-gamma-glutamyl-meso-2,6-diaminopimelate → ADP + H+ + phosphate + UDP-N-acetylmuramoyl-L-alanyl-D-glutamyl-meso-2,6-diaminopimeloyl-D-alanyl-D-alanine in the cytoplasm. UDP-N-acetylmuramoyl-L-alanyl-D-glutamyl-meso-2,6-diaminopimeloyl-D-alanyl-D-alanine synthetase (EC 6.3.2.15), no gene assigned.
- Farnesyl diphosphate + 8 Isopentenyl diphosphate → 8 Diphosphate + Undecaprenyl diphosphate in the cytoplasm. Undecaprenyl diphosphate synthase (EC 2.5.1.31), encoded by ERR1204033.contigs.RAST.CDS.2891.
- 2-Octaprenyl-6-methoxy-1,4-benzoquinone + S-Adenosyl-L-methionine → 2-Octaprenyl-3-methyl-6-methoxy-1,4-benzoquinone + S-Adenosyl-L-homocysteine + H+ in the cytoplasm. URFGTT (EC 2.1.1.-), encoded by ERR1204033.contigs.RAST.CDS.3525.

Genes: ERR1204033.contigs.RAST.CDS.2386, ERR1204033.contigs.RAST.CDS.2383, ERR1204033.contigs.RAST.CDS.2384, ERR1204033.contigs.RAST.CDS.414, ERR1204033.contigs.RAST.CDS.3509, ERR1204033.contigs.RAST.CDS.2996, ERR1204033.contigs.RAST.CDS.3091, ERR1204033.contigs.RAST.CDS.1484, ERR1204033.contigs.RAST.CDS.2587, ERR1204033.contigs.RAST.CDS.876, ERR1204033.contigs.RAST.CDS.1305, ERR1204033.contigs.RAST.CDS.1001, ERR1204033.contigs.RAST.CDS.684, ERR1204033.contigs.RAST.CDS.2495, ERR1204033.contigs.RAST.CDS.2483, ERR1204033.contigs.RAST.CDS.2686, ERR1204033.contigs.RAST.CDS.3028, ERR1204033.contigs.RAST.CDS.3026, ERR1204033.contigs.RAST.CDS.3364, ERR1204033.contigs.RAST.CDS.2228, ERR1204033.contigs.RAST.CDS.2588, ERR1204033.contigs.RAST.CDS.673, ERR1204033.contigs.RAST.CDS.1651, ERR1204033.contigs.RAST.CDS.215, ERR1204033.contigs.RAST.CDS.2891, ERR1204033.contigs.RAST.CDS.3525